Path2Models BMID000000141008: Caprolactam degradation
Organism: Yersinia enterocolitica serotype O:8 / biotype 1B (strain 8081)
2 reactions and 2 genes.
The model assigns no subsystems; reactions are grouped by the KEGG pathway of their KEGG reaction, so a group may be only a fragment of its pathway. Arrows are two-way because the pipeline did not curate directions.

1. (S)-3-hydroxyacyl-CoA:NAD+ oxidoreductase (MNXR60328_i), EC 1.1.1.157, 1.1.1.35
   H(+) + NADH(2-) + 3-oxoadipyl-CoA(5-) <-> 3-hydroxyadipyl-CoA + NAD(+)  (intracellular)
   Genes: YE0268 or YE1277
   KEGG R06941

2. (3S)-3-hydroxyacyl-CoA hydro-lyase (MNXR60329_i), EC 4.2.1.17
   H2O + 2,3-didehydroadipoyl-CoA <-> 3-hydroxyadipyl-CoA  (intracellular)
   Genes: YE0268 or YE1277
   KEGG R06942

Genes: YE0268, YE1277